One subsystem of KBase model GCF_000166295.1, a genome-scale metabolic model of Marinobacter adhaerens HP15: 38 reactions and 38 genes.
The model file names no subsystems; reactions are grouped by the subsystem or pathway that their identifiers have in BiGG, VMH, KEGG or MetaCyc, so a group may be only a fragment of its pathway.

- PRPP + HYXN => PPi + H+ + IMP in the cytosol. IMP:diphosphate phospho-D-ribosyltransferase (EC 2.4.2.8), encoded by HP15_RS16610.
- GTP + L-Aspartate + IMP => Phosphate + GDP + 2 H+ + Adenylosuccinate in the cytosol. IMP:L-aspartate ligase (GDP-forming) (EC 6.3.4.4), encoded by HP15_RS12435.
- Adenylosuccinate <=> AMP + Fumarate in the cytosol. N6-(1,2-dicarboxyethyl)AMP AMP-lyase (fumarate-forming) (EC 4.3.2.2), encoded by HP15_RS10395.
- SAICAR <=> H+ + Fumarate + AICAR in the cytosol. 1-(5'-Phosphoribosyl)-5-amino-4-(N-succinocarboxamide)-imidazole AMP-lyase (EC 4.3.2.2), encoded by HP15_RS10395.
- 10-Formyltetrahydrofolate + AICAR <=> Tetrahydrofolate + FAICAR in the cytosol. 10-Formyltetrahydrofolate:5'-phosphoribosyl-5-amino-4-imidazolecarboxamide formyltransferase (EC 2.1.2.3), encoded by HP15_RS16005.
- 10-Formyltetrahydrofolate + GAR <=> H+ + Tetrahydrofolate + N-Formyl-GAR in the cytosol. 10-Formyltetrahydrofolate:5'-phosphoribosylglycinamide formyltransferase (EC 2.1.2.2), encoded by HP15_RS06510.
- H2O + ATP + L-Glutamine + N-Formyl-GAR => ADP + Phosphate + L-Glutamate + H+ + 5'-Phosphoribosylformylglycinamidine in the cytosol. 5'-Phosphoribosylformylglycinamide:L-glutamine amido-ligase (ADP-forming) (EC 6.3.5.3), encoded by HP15_RS06195.
- ATP + 5'-Phosphoribosylformylglycinamidine <=> ADP + Phosphate + H+ + AIR in the cytosol. 2-(Formamido)-N1-(5-phosphoribosyl)acetamidine cyclo-ligase (ADP-forming) (EC 6.3.3.1), encoded by HP15_RS06515.
- H2O + IMP <=> FAICAR in the cytosol. IMP 1,2-hydrolase (decyclizing) (EC 2.1.2.3, 3.5.4.10), encoded by HP15_RS16005.
- H2O + NAD + IMP <=> NADH + H+ + XMP in the cytosol. IMP:NAD+ oxidoreductase (EC 1.1.1.205), encoded by HP15_RS10215.
- H2O + ATP + L-Glutamine + XMP => PPi + AMP + L-Glutamate + 3 H+ + GMP in the cytosol. Xanthosine-5'-phosphate:L-glutamine amido-ligase (AMP-forming) (EC 6.3.5.2), no gene assigned.
- ATP + H+ + GMP <=> ADP + GDP in the cytosol. ATP:GMP phosphotransferase (EC 2.7.4.8), encoded by HP15_RS01465.
- H2O + Guanosine 3',5'-bis(diphosphate) => PPi + GDP in the cytosol. guanosine-3',5'-bis(diphosphate) 3'-diphosphohydrolase (EC 3.1.7.2), encoded by HP15_RS03970 and HP15_RS01475.
- ATP + AMP + H+ <=> 2 ADP in the cytosol. ATP:AMP phosphotransferase (EC 2.7.4.3), encoded by HP15_RS04000.
- H+ + 5'-Phosphoribosyl-4-carboxy-5-aminoimidazole => CO2 + AIR in the cytosol. 1-(5-Phospho-D-ribosyl)-5-amino-4-imidazolecarboxylate carboxy-lyase (EC 4.1.1.21), encoded by (HP15_RS11720 and HP15_RS11715) or HP15_RS11720 or HP15_RS11715.
- 5-Hydroxy-2-oxo-4-ureido-2,5-dihydro-1H-imidazole-5-carboxylate => CO2 + (R)-Allantoin in the cytosol. rxn04457, no gene assigned.
- PRPP + Adenine => PPi + AMP + H+ in the cytosol. AMP:diphosphate phospho-D-ribosyltransferase (EC 2.4.2.7, 2.4.2.8), encoded by HP15_RS12675.
- H2O + L-Glutamine + PRPP => PPi + L-Glutamate + H+ + 5-Phosphoribosylamine in the cytosol. 5-phosphoribosylamine:diphosphate phospho-alpha-D-ribosyltransferase (glutamate-amidating) (EC 2.4.2.14), encoded by HP15_RS09070.
- ATP + Glycine + 5-Phosphoribosylamine => ADP + Phosphate + H+ + GAR in the cytosol. 5-Phospho-D-ribosylamine:glycine ligase (ADP-forming) (EC 6.3.4.13), encoded by HP15_RS16010.
- ATP + GDP <=> ADP + GTP in the cytosol. ATP:GDP phosphotransferase (EC 2.7.4.6), encoded by HP15_RS07475.
- H2O + AppppA => 2 ADP in the cytosol. P1,P4-bis(5'-adenosyl)-tetraphosphate nucleotidebisphosphohydrolase (EC 3.6.1.41), encoded by HP15_RS16245.
- ATP + H+ + dGMP <=> ADP + dGDP in the cytosol. ATP:(d)GMP phosphotransferase (EC 2.7.4.12, 2.7.4.8), encoded by HP15_RS01465.
- ATP + dGDP <=> ADP + dGTP in the cytosol. ATP:dGDP phosphotransferase (EC 2.7.4.6), encoded by HP15_RS07475.
- PRPP + Guanine => PPi + H+ + GMP in the cytosol. GMP:diphosphate 5-phospho-alpha-D-ribosyltransferase (EC 2.4.2.22, 2.4.2.7, 2.4.2.8), encoded by HP15_RS16610.
- ATP + L-Aspartate + 5'-Phosphoribosyl-4-carboxy-5-aminoimidazole => ADP + Phosphate + H+ + SAICAR in the cytosol. 1-(5-Phosphoribosyl)-5-amino-4-carboxyimidazole:L-aspartate ligase (ADP-forming) (EC 6.3.2.6), encoded by HP15_RS10075.
- PRPP + XAN => PPi + H+ + XMP in the cytosol. XMP:pyrophosphate phosphoribosyltransferase (EC 2.4.2.22, 2.4.2.8), encoded by HP15_RS16610.
- ATP + IDP <=> ADP + ITP in the cytosol. ATP:IDP phosphotransferase (EC 2.7.4.6), encoded by HP15_RS07475.
- H2O + ADPribose => AMP + 2 H+ + ribose-5-phosphate in the cytosol. ADPribose ribophosphohydrolase (EC 3.6.1.-, 3.6.1.13, 3.6.1.21), encoded by HP15_RS06205 and HP15_RS02275.
- ADP + trdrd => H2O + dADP + trdox in the cytosol. 2'-Deoxyadenosine 5'-diphosphate:oxidized-thioredoxin 2'-oxidoreductase (EC 1.17.4.1), encoded by HP15_RS18045 or HP15_RS18050.
- ATP + H+ + dAMP <=> ADP + dADP in the cytosol. ATP:dAMP phosphotransferase (EC 2.7.4.11, 2.7.4.3), encoded by HP15_RS04000.
- ATP + dADP <=> ADP + dATP in the cytosol. ATP:dADP phosphotransferase (EC 2.7.4.6), encoded by HP15_RS07475.
- ATP + Sulfate <=> PPi + APS in the cytosol. ATP:sulfate adenylyltransferase (EC 2.7.7.4), encoded by HP15_RS12285 or HP15_RS12290.
- ATP + APS <=> ADP + 3-phosphoadenylylsulfate + H+ in the cytosol. ATP:adenylylsulfate 3'-phosphotransferase (EC 2.7.1.25), encoded by HP15_RS12290.
- ATP + GTP <=> AMP + 2 H+ + Guanosine 5'-triphosphate,3'-diphosphate in the cytosol. ATP:GTP 3'-diphosphotransferase (EC 2.7.6.5), encoded by HP15_RS03970 or HP15_RS01475.
- ATP => PPi + H+ + cAMP in the cytosol. ATP diphosphate-lyase (cyclizing; 3',5'-cyclic-AMP-forming) (EC 4.6.1.1), encoded by (HP15_RS21610 and HP15_RS07350 and HP15_RS01180 and HP15_RS02170) or (HP15_RS02170 and HP15_RS07350 and HP15_RS01180 and HP15_RS21610).
- H2O + 2 H+ + Urea => CO2 + 2 NH3 in the cytosol. Urea amidohydrolase (EC 3.5.1.5), encoded by (HP15_RS14250 and HP15_RS14255 and HP15_RS14260) or (HP15_RS14235 and HP15_RS14265 and HP15_RS14245 and HP15_RS14240).
- GDP + trdrd => H2O + dGDP + trdox in the cytosol. 2'-Deoxyguanosine 5'-diphosphate:oxidized-thioredoxin 2'-oxidoreductase (EC 1.17.4.1), encoded by HP15_RS18045 or HP15_RS18050.
- ATP + CO2 + NH3 <=> ADP + 2 H+ + Carbamoylphosphate in the cytosol. ATP:carbamate phosphotransferase (EC 2.7.2.2), encoded by HP15_RS19685.

Genes: HP15_RS16610, HP15_RS10395, HP15_RS12290, HP15_RS03970, HP15_RS01475, HP15_RS04000, HP15_RS11720, HP15_RS11715, HP15_RS12675, HP15_RS09070, HP15_RS07475, HP15_RS12435, HP15_RS16245, HP15_RS01465, HP15_RS10075, HP15_RS16005, HP15_RS06205, HP15_RS02275, HP15_RS16010, HP15_RS18045, HP15_RS18050, HP15_RS12285, HP15_RS21610, HP15_RS07350, HP15_RS01180, HP15_RS02170, HP15_RS14250, HP15_RS14255, HP15_RS14260, HP15_RS14235, HP15_RS14265, HP15_RS14245, HP15_RS14240, HP15_RS06515, HP15_RS10215, HP15_RS06195, HP15_RS19685, HP15_RS06510

Subsystem: Purine metabolism